Cholesterol biosynthesis 2 in Homo sapiens
Subsystem of model_modified (SysBioChalmers/EnzymeConstrained_humanModels), a genome-scale metabolic model of Homo sapiens. It holds 4 reactions and 3 genes.

reaction | equation | compartment | EC | gene rule | PMID
HMR_1533 | 5alpha-cholesta-7,24-dien-3beta-ol + H+ + NADPH -> lathosterol + NADP+ | cytosol | 1.3.1.72 | DHCR24 | 7946524
HMR_1557: HMR 1557 | H+ + lathosterol + NADH + O2 -> 2 H2O + NAD+ + provitamin D3 | cytosol | 1.14.21.6 | SC5D | 11731337, 7946524
HMR_1565: Cholesterol:NADP+ Delta7-Oxidoreductase | H+ + NADPH + provitamin D3 -> cholesterol + NADP+ | cytosol | 1.3.1.21 | DHCR7 | 15670717, 7946524, 9465114
HMR_1558 | H+ + lathosterol + NADPH + O2 -> 2 H2O + NADP+ + provitamin D3 | cytosol | 1.14.21.6 | SC5D | 11731337, 7946524